Path2Models BMID000000140686: Isoquinoline alkaloid biosynthesis
Organism: Arcobacter sp. L
2 reactions and 2 genes.
The model assigns no subsystems; reactions are grouped by the KEGG pathway of their KEGG reaction, so a group may be only a fragment of its pathway. Arrows are two-way because the pipeline did not curate directions.

1. L-tyrosine:2-oxoglutarate aminotransferase (MNXR32524_i), EC 2.6.1.1, 2.6.1.5, 2.6.1.57, 2.6.1.9
   2-oxoglutarate + L-tyrosine zwitterion <-> 3-(4-hydroxyphenyl)pyruvate + L-glutamate  (intracellular)
   Genes: ABLL_1145 or ABLL_2603

2. L-Tyrosine:oxygen oxidoreductase (deaminating) (MNXR14134_i), EC 1.4.3.2
   H(+) + H2O + dioxygen + L-tyrosine zwitterion <-> H(+) + NH4(+) + 3-(4-hydroxyphenyl)pyruvate + hydrogen peroxide  (intracellular)
   Genes: ABLL_1145 or ABLL_2603